A KEGG organism pathway
Organism: Thermoclostridium stercorarium subsp. stercorarium DSM 8532 (Prokaryotes > Bacteria > Clostridia > Thermoclostridium)
Derived from the reference map by orthology, which does not show that the pathway is active here.

Reaction sequence 1:
1) Acetyl-[acyl-carrier protein] + Malonyl-[acyl-carrier protein] => Acetoacetyl-[acp]. Acetyl-[acyl-carrier protein] + Malonyl-[acyl-carrier protein] <=> Acetoacetyl-[acp] + CO2 + Acyl-carrier protein (R04355, EC 2.3.1.179). Catalysed by 3-oxoacyl-[acyl-carrier-protein] synthase II: Clst_1111.
2) Acetoacetyl-[acp] => (3R)-3-Hydroxybutanoyl-[acyl-carrier protein]. (3R)-3-Hydroxybutanoyl-[acyl-carrier protein] + NADP+ <=> Acetoacetyl-[acp] + NADPH + H+ (R04533, EC 1.1.1.100). Catalysed by 3-oxoacyl-[acyl-carrier protein] reductase: Clst_0040, Clst_1109.
3) (3R)-3-Hydroxybutanoyl-[acyl-carrier protein] => But-2-enoyl-[acyl-carrier protein]. (3R)-3-Hydroxybutanoyl-[acyl-carrier protein] <=> But-2-enoyl-[acyl-carrier protein] + H2O (R04428, EC 4.2.1.59). Catalysed by 3-hydroxyacyl-[acyl-carrier-protein] dehydratase: Clst_2279.
4) But-2-enoyl-[acyl-carrier protein] => Butyryl-[acp]. Butyryl-[acp] + NAD+ <=> But-2-enoyl-[acyl-carrier protein] + NADH + H+ (R04429, EC 1.3.1.9). Catalysed by enoyl-[acyl-carrier protein] reductase I: Clst_0895. Alternatively: Butyryl-[acp] + NADP+ <=> But-2-enoyl-[acyl-carrier protein] + NADPH + H+ (R04430, EC 1.3.1.10). Catalysed by enoyl-[acyl-carrier protein] reductase I: Clst_0895.
5) Butyryl-[acp] + Malonyl-[acyl-carrier protein] => 3-Oxohexanoyl-[acp]. Butyryl-[acp] + Malonyl-[acyl-carrier protein] <=> 3-Oxohexanoyl-[acp] + CO2 + Acyl-carrier protein (R04952, EC 2.3.1.179). Catalysed by 3-oxoacyl-[acyl-carrier-protein] synthase II: Clst_1111.
6) 3-Oxohexanoyl-[acp] => (3R)-3-Hydroxyhexanoyl-[acyl-carrier protein]. (3R)-3-Hydroxyhexanoyl-[acyl-carrier protein] + NADP+ <=> 3-Oxohexanoyl-[acp] + NADPH + H+ (R04953, EC 1.1.1.100). Catalysed by 3-oxoacyl-[acyl-carrier protein] reductase: Clst_0040, Clst_1109.
7) (3R)-3-Hydroxyhexanoyl-[acyl-carrier protein] => trans-Hex-2-enoyl-[acp]. (3R)-3-Hydroxyhexanoyl-[acyl-carrier protein] <=> trans-Hex-2-enoyl-[acp] + H2O (R04954, EC 4.2.1.59). Catalysed by 3-hydroxyacyl-[acyl-carrier-protein] dehydratase: Clst_2279.
8) trans-Hex-2-enoyl-[acp] => Hexanoyl-[acp]. Hexanoyl-[acp] + NAD+ <=> trans-Hex-2-enoyl-[acp] + NADH + H+ (R04955, EC 1.3.1.9). Catalysed by enoyl-[acyl-carrier protein] reductase I: Clst_0895. Alternatively: Hexanoyl-[acp] + NADP+ <=> trans-Hex-2-enoyl-[acp] + NADPH + H+ (R04956, EC 1.3.1.10). Catalysed by enoyl-[acyl-carrier protein] reductase I: Clst_0895.
9) Hexanoyl-[acp] + Malonyl-[acyl-carrier protein] => 3-Oxooctanoyl-[acp]. Hexanoyl-[acp] + Malonyl-[acyl-carrier protein] <=> 3-Oxooctanoyl-[acp] + CO2 + Acyl-carrier protein (R04957, EC 2.3.1.179). Catalysed by 3-oxoacyl-[acyl-carrier-protein] synthase II: Clst_1111.
10) 3-Oxooctanoyl-[acp] => (3R)-3-Hydroxyoctanoyl-[acyl-carrier protein]. (3R)-3-Hydroxyoctanoyl-[acyl-carrier protein] + NADP+ <=> 3-Oxooctanoyl-[acp] + NADPH + H+ (R04536, EC 1.1.1.100). Catalysed by 3-oxoacyl-[acyl-carrier protein] reductase: Clst_0040, Clst_1109.
11) (3R)-3-Hydroxyoctanoyl-[acyl-carrier protein] => trans-Oct-2-enoyl-[acp]. (3R)-3-Hydroxyoctanoyl-[acyl-carrier protein] <=> trans-Oct-2-enoyl-[acp] + H2O (R04537, EC 4.2.1.59). Catalysed by 3-hydroxyacyl-[acyl-carrier-protein] dehydratase: Clst_2279.
12) trans-Oct-2-enoyl-[acp] => Octanoyl-[acp]. Octanoyl-[acp] + NAD+ <=> trans-Oct-2-enoyl-[acp] + NADH + H+ (R04958, EC 1.3.1.9). Catalysed by enoyl-[acyl-carrier protein] reductase I: Clst_0895. Alternatively: Octanoyl-[acp] + NADP+ <=> trans-Oct-2-enoyl-[acp] + NADPH + H+ (R04959, EC 1.3.1.10). Catalysed by enoyl-[acyl-carrier protein] reductase I: Clst_0895.
13) Octanoyl-[acp] + Malonyl-[acyl-carrier protein] => 3-Oxodecanoyl-[acp]. Octanoyl-[acp] + Malonyl-[acyl-carrier protein] <=> 3-Oxodecanoyl-[acp] + CO2 + Acyl-carrier protein (R04960, EC 2.3.1.179). Catalysed by 3-oxoacyl-[acyl-carrier-protein] synthase II: Clst_1111.
14) 3-Oxodecanoyl-[acp] => (3R)-3-Hydroxydecanoyl-[acyl-carrier protein]. (3R)-3-Hydroxydecanoyl-[acyl-carrier protein] + NADP+ <=> 3-Oxodecanoyl-[acp] + NADPH (R04534, EC 1.1.1.100). Catalysed by 3-oxoacyl-[acyl-carrier protein] reductase: Clst_0040, Clst_1109.
15) (3R)-3-Hydroxydecanoyl-[acyl-carrier protein] => trans-Dec-2-enoyl-[acp]. (3R)-3-Hydroxydecanoyl-[acyl-carrier protein] <=> trans-Dec-2-enoyl-[acp] + H2O (R04535, EC 4.2.1.59). Catalysed by 3-hydroxyacyl-[acyl-carrier-protein] dehydratase: Clst_2279.
16) trans-Dec-2-enoyl-[acp] => Decanoyl-[acp]. Decanoyl-[acp] + NAD+ <=> trans-Dec-2-enoyl-[acp] + NADH + H+ (R04961, EC 1.3.1.9). Catalysed by enoyl-[acyl-carrier protein] reductase I: Clst_0895. Alternatively: Decanoyl-[acp] + NADP+ <=> trans-Dec-2-enoyl-[acp] + NADPH + H+ (R04962, EC 1.3.1.10). Catalysed by enoyl-[acyl-carrier protein] reductase I: Clst_0895.
17) Decanoyl-[acp] + Malonyl-[acyl-carrier protein] => 3-Oxododecanoyl-[acp]. Decanoyl-[acp] + Malonyl-[acyl-carrier protein] <=> 3-Oxododecanoyl-[acp] + CO2 + Acyl-carrier protein (R04963, EC 2.3.1.179). Catalysed by 3-oxoacyl-[acyl-carrier-protein] synthase II: Clst_1111.
18) 3-Oxododecanoyl-[acp] => (3R)-3-Hydroxydodecanoyl-[acyl-carrier protein]. (3R)-3-Hydroxydodecanoyl-[acyl-carrier protein] + NADP+ <=> 3-Oxododecanoyl-[acp] + NADPH + H+ (R04964, EC 1.1.1.100). Catalysed by 3-oxoacyl-[acyl-carrier protein] reductase: Clst_0040, Clst_1109.
19) (3R)-3-Hydroxydodecanoyl-[acyl-carrier protein] => trans-Dodec-2-enoyl-[acp]. (3R)-3-Hydroxydodecanoyl-[acyl-carrier protein] <=> trans-Dodec-2-enoyl-[acp] + H2O (R04965, EC 4.2.1.59). Catalysed by 3-hydroxyacyl-[acyl-carrier-protein] dehydratase: Clst_2279.
20) trans-Dodec-2-enoyl-[acp] => Dodecanoyl-[acyl-carrier protein]. Dodecanoyl-[acyl-carrier protein] + NAD+ <=> trans-Dodec-2-enoyl-[acp] + NADH + H+ (R04724, EC 1.3.1.9). Catalysed by enoyl-[acyl-carrier protein] reductase I: Clst_0895. Alternatively: Dodecanoyl-[acyl-carrier protein] + NADP+ <=> trans-Dodec-2-enoyl-[acp] + NADPH + H+ (R04725, EC 1.3.1.10). Catalysed by enoyl-[acyl-carrier protein] reductase I: Clst_0895.
21) Dodecanoyl-[acyl-carrier protein] + Malonyl-[acyl-carrier protein] => 3-Oxotetradecanoyl-[acp]. Dodecanoyl-[acyl-carrier protein] + Malonyl-[acyl-carrier protein] <=> 3-Oxotetradecanoyl-[acp] + CO2 + Acyl-carrier protein (R04726, EC 2.3.1.179). Catalysed by 3-oxoacyl-[acyl-carrier-protein] synthase II: Clst_1111.
22) 3-Oxotetradecanoyl-[acp] => (3R)-3-Hydroxytetradecanoyl-[acyl-carrier protein]. (3R)-3-Hydroxytetradecanoyl-[acyl-carrier protein] + NADP+ <=> 3-Oxotetradecanoyl-[acp] + NADPH + H+ (R04566, EC 1.1.1.100). Catalysed by 3-oxoacyl-[acyl-carrier protein] reductase: Clst_0040, Clst_1109.
23) (3R)-3-Hydroxytetradecanoyl-[acyl-carrier protein] => trans-Tetradec-2-enoyl-[acp]. (3R)-3-Hydroxytetradecanoyl-[acyl-carrier protein] <=> trans-Tetradec-2-enoyl-[acp] + H2O (R04568, EC 4.2.1.59). Catalysed by 3-hydroxyacyl-[acyl-carrier-protein] dehydratase: Clst_2279.
24) trans-Tetradec-2-enoyl-[acp] => Tetradecanoyl-[acp]. Tetradecanoyl-[acp] + NAD+ <=> trans-Tetradec-2-enoyl-[acp] + NADH + H+ (R04966, EC 1.3.1.9). Catalysed by enoyl-[acyl-carrier protein] reductase I: Clst_0895. Alternatively: Tetradecanoyl-[acp] + NADP+ <=> trans-Tetradec-2-enoyl-[acp] + NADPH + H+ (R04967, EC 1.3.1.10). Catalysed by enoyl-[acyl-carrier protein] reductase I: Clst_0895.
25) Tetradecanoyl-[acp] + Malonyl-[acyl-carrier protein] => 3-Oxohexadecanoyl-[acp]. Tetradecanoyl-[acp] + Malonyl-[acyl-carrier protein] <=> 3-Oxohexadecanoyl-[acp] + CO2 + Acyl-carrier protein (R04968, EC 2.3.1.179). Catalysed by 3-oxoacyl-[acyl-carrier-protein] synthase II: Clst_1111.
26) 3-Oxohexadecanoyl-[acp] => (3R)-3-Hydroxypalmitoyl-[acyl-carrier protein]. (3R)-3-Hydroxypalmitoyl-[acyl-carrier protein] + NADP+ <=> 3-Oxohexadecanoyl-[acp] + NADPH + H+ (R04543, EC 1.1.1.100). Catalysed by 3-oxoacyl-[acyl-carrier protein] reductase: Clst_0040, Clst_1109.
27) (3R)-3-Hydroxypalmitoyl-[acyl-carrier protein] => trans-Hexadec-2-enoyl-[acp]. (3R)-3-Hydroxypalmitoyl-[acyl-carrier protein] <=> trans-Hexadec-2-enoyl-[acp] + H2O (R04544, EC 4.2.1.59). Catalysed by 3-hydroxyacyl-[acyl-carrier-protein] dehydratase: Clst_2279.
28) trans-Hexadec-2-enoyl-[acp] => Hexadecanoyl-[acp]. Hexadecanoyl-[acp] + NAD+ <=> trans-Hexadec-2-enoyl-[acp] + NADH + H+ (R04969, EC 1.3.1.9). Catalysed by enoyl-[acyl-carrier protein] reductase I: Clst_0895. Alternatively: Hexadecanoyl-[acp] + NADP+ <=> trans-Hexadec-2-enoyl-[acp] + NADPH + H+ (R04970, EC 1.3.1.10). Catalysed by enoyl-[acyl-carrier protein] reductase I: Clst_0895.

Reaction sequence 2 (genes listed for only part of it):
1) Acetyl-CoA => Malonyl-CoA. Reaction R00742. No gene is listed for this step.
2) Malonyl-CoA => Malonyl-[acyl-carrier protein]. Malonyl-CoA + Acyl-carrier protein <=> CoA + Malonyl-[acyl-carrier protein] (R01626, EC 2.3.1.39). Catalysed by [acyl-carrier-protein] S-malonyltransferase: Clst_1108.
3) From the substrate of step 1: Acetyl-CoA => Acetyl-[acyl-carrier protein]. Reaction R01624. No gene is listed for this step.
4) Acetyl-[acyl-carrier protein] + Malonyl-[acyl-carrier protein] => Acetoacetyl-[acp]. Reaction R04355 (Clst_1111), as in step 1 of reaction sequence 1.
  Alternative to steps 3-4: Acetyl-CoA + Malonyl-[acyl-carrier protein] => Acetoacetyl-[acp]. Acetyl-CoA + Malonyl-[acyl-carrier protein] <=> Acetoacetyl-[acp] + CoA + CO2 (R10707, EC 2.3.1.180). Catalysed by 3-oxoacyl-[acyl-carrier-protein] synthase III: Clst_1107.

Further reactions:
  Hexadecanoic acid => Palmitoyl-CoA. ATP + Hexadecanoic acid + CoA <=> AMP + Palmitoyl-CoA + Diphosphate (R01280, EC 6.2.1.3). Catalysed by long-chain-fatty-acid---CoA ligase: Clst_0597, Clst_1023, Clst_1616.
  Hexadecanoyl-[acp] => 3-Oxostearoyl-[acp]. Hexadecanoyl-[acp] + Malonyl-[acyl-carrier protein] <=> 3-Oxostearoyl-[acp] + Acyl-carrier protein + CO2 (R07762, EC 2.3.1.179). Catalysed by 3-oxoacyl-[acyl-carrier-protein] synthase II: Clst_1111.
  3-Oxostearoyl-[acp] => (3R)-3-Hydroxyoctadecanoyl-[acyl-carrier protein]. 3-Oxostearoyl-[acp] + NADPH + H+ <=> (3R)-3-Hydroxyoctadecanoyl-[acyl-carrier protein] + NADP+ (R07763, EC 1.1.1.100). Catalysed by 3-oxoacyl-[acyl-carrier protein] reductase: Clst_0040, Clst_1109.
  (3R)-3-Hydroxyoctadecanoyl-[acyl-carrier protein] => (2E)-Octadecenoyl-[acp]. (3R)-3-Hydroxyoctadecanoyl-[acyl-carrier protein] <=> (2E)-Octadecenoyl-[acp] + H2O (R07764, EC 2.3.1.-, 4.2.1.-). Catalysed by 3-hydroxyacyl-[acyl-carrier-protein] dehydratase: Clst_2279.
  (2E)-Octadecenoyl-[acp] => Octadecanoyl-[acyl-carrier protein]. (2E)-Octadecenoyl-[acp] + NADH + H+ <=> Octadecanoyl-[acyl-carrier protein] + NAD+ (R07765, EC 1.3.1.9). Catalysed by enoyl-[acyl-carrier protein] reductase I: Clst_0895.

The pathway described above: Fatty acid metabolism - Thermoclostridium stercorarium subsp. stercorarium DSM 8532
KEGG pathway csd01212
Class: Pathway map

Modules complete in this genome:
  beta-Oxidation, acyl-CoA synthesis (M00086)
  Fatty acid biosynthesis, elongation (M00083)
